One subsystem of AGORA2 Salmonella enterica subsp enterica serovar Heidelberg str 41563, a genome-scale metabolic model of Salmonella enterica subsp enterica serovar Heidelberg str 41563, version 2.01: 13 reactions and 12 genes.

- ATP + pantetheine <=> ADP + H+ + Pantetheine 4-phosphate in the cytosol. ATP:Pantothenate 4-Phosphotransferase (EC 2.7.1.33), encoded by 1124941.3.3386_7.peg. MetaNetX MNXR5843.
- ATP + H+ + Pantetheine 4-phosphate => Dephospho-CoA + Diphosphate in the cytosol. Phosphopantetheine Adenylyltransferase (Ec 2.7.7.3), encoded by 1124941.3.3211_15.peg. MetaNetX MNXR4514.
- ATP + Dephospho-CoA => ADP + CoA + H+ in the cytosol. Dephospho Coenzyme A Kinase (EC 2.7.1.24), encoded by 1124941.3.4229_12.peg. Rhea 18248; KEGG R00130; MetaNetX MNXR97762.
- 2-Dehydropantoate <=> 3-methyl-2-oxobutanoate + formaldehyde in the cytosol. 2 dehydropantoate formaldehyde lyase 3 methyl 2 oxobutanoate forming, encoded by SEEH1563_RS41150. MetaNetX MNXR7147.
- 3-methyl-2-oxobutanoate + H2O + 5,10-Methylenetetrahydrofolate => 2-Dehydropantoate + 5,6,7,8-Tetrahydrofolate in the cytosol. 3-methyl-2-oxobutanoate hydroxymethyltransferase (EC 2.1.2.11), encoded by 1124941.3.4168.peg. MetaNetX MNXR3626.
- 2-Dehydropantoate + H+ + NADPH => NADP+ + (R)-Pantoate in the cytosol. 2-dehydropantoate 2-reductase (EC 1.1.1.169), encoded by 1124941.3.1897.peg or 1124941.3.2481.peg.
- beta-alanine + ATP + (R)-Pantoate => AMP + H+ + (R)-Pantothenate + Diphosphate in the cytosol. pantothenate synthase (EC 6.3.2.1), encoded by 1124941.3.4169.peg. MetaNetX MNXR4088.
- ATP + (R)-Pantothenate => D-4-Phosphopantothenate + ADP + H+ in the cytosol. Pantothenate Kinase (EC 2.7.1.33), encoded by 1124941.3.3386_7.peg. Rhea 16376; KEGG R03018; MetaNetX MNXR103050.
- D-4-Phosphopantothenate + ATP + L-cysteine => N-((R)-4-Phosphopantothenoyl)-L-cysteine + AMP + H+ + Diphosphate in the cytosol. Phosphopantothenate-Cysteine Ligase (EC 6.3.2.-, 6.3.2.5), encoded by SEEH1563_RS40250. Rhea 25159; KEGG R04230; MetaNetX MNXR103120.
- N-((R)-4-Phosphopantothenoyl)-L-cysteine + H+ => CO2 + Pantetheine 4-phosphate in the cytosol. Phosphopantothenoylcysteine Decarboxylase (EC 4.1.1.36), encoded by 1124941.3.3216.peg. Rhea 16796; KEGG R03269; MetaNetX MNXR103098.
- D-4-Phosphopantothenate + CTP + L-cysteine => N-((R)-4-Phosphopantothenoyl)-L-cysteine + CMP + H+ + Diphosphate in the cytosol. (R)-4-Phosphopantothenate:L-Cysteine Ligase Ec:6.3.2.5, encoded by 1124941.3.3216.peg. MetaNetX MNXR4400.
- apoprotein + CoA => acyl carrier protein + H+ + adenosine 3,5-bismonophosphate(4-) in the cytosol. acyl-carrier protein synthase (EC 2.7.8.7), encoded by SEEH1563_RS36890. MetaNetX MNXR81542.
- acyl carrier protein + H2O => apoprotein + H+ + Pantetheine 4-phosphate in the cytosol. [acyl-carrier-protein] phosphodiesterase (EC 3.1.4.14), encoded by SEEH1563_RS33980. MetaNetX MNXR81549.

Subsystem: CoA synthesis